Nucleotide salvage pathway in Staphylococcus epidermidis VCU126
Subsystem of AGORA2 Staphylococcus epidermidis VCU126, a genome-scale metabolic model of Staphylococcus epidermidis VCU126, version 2.01. It holds 4 reactions and 7 genes.

1. Adenine Phosphoribosyltransferase, EC 2.4.2.7, 2.4.2.8
   Adenine + 5-Phospho-alpha-D-ribose 1-diphosphate => AMP + Diphosphate  (cytosol)
   Genes: SEVCU126_RS08710 or EQW00_RS06090

2. Guanine Phosphoribosyltransferase, EC 2.4.2.22, 2.4.2.7, 2.4.2.8
   Guanine + 5-Phospho-alpha-D-ribose 1-diphosphate => GMP + Diphosphate  (cytosol)
   Genes: SEVCU126_RS05035 or hpt

3. Hypoxanthine Phosphoribosyltransferase (Hypoxanthine), EC 2.4.2.8
   Hypoxanthine + 5-Phospho-alpha-D-ribose 1-diphosphate => IMP + Diphosphate  (cytosol)
   Genes: hpt or SEVCU126_RS05035

4. uracil phosphoribosyltransferase, EC 2.4.2.9
   5-Phospho-alpha-D-ribose 1-diphosphate + uracil => Diphosphate + UMP  (cytosol)
   Genes: SEVCU126_RS05565 and (SEVCU126_RS01460 or SEVCU126_RS05565 or upp)

Genes: SEVCU126_RS08710, EQW00_RS06090, SEVCU126_RS05035, hpt, SEVCU126_RS05565, SEVCU126_RS01460, upp